GCA_001077535.2 (dienerlab/2026_strain_course): cis-genanyl-CoA degradation
Organism: an organism or community that the file does not name
7 reactions and 4 genes.

- 3-Hydroxy-3-(4-methylpent-3-en-1-yl)glutaryl-CoA ⇌ Acetate + 7-Methyl-3-oxo-6-octenoyl-CoA in the cytosol. 3-hydroxy-3-(4-methylpent-3-en-1-yl)glutaryl-CoA acetate-lyase (7-methyl-3-oxooct-6-enoyl-CoA-forming) (EC 4.1.3.4), encoded by CP011968_1_845. KEGG R08090; MetaNetX MNXR111669.
- ATP + CoA + Acetate → PPi + H+ + AMP + Acetyl-CoA in the cytosol. Acetate:CoA ligase (AMP-forming) (EC 6.2.1.1), no gene assigned. KEGG R00235; MetaNetX MNXR95413.
- CoA + 7-Methyl-3-oxo-6-octenoyl-CoA ⇌ Acetyl-CoA + 5-Methylhex-4-enoyl-CoA in the cytosol. 7-methyl-3-oxo-6-octenoyl-CoA:acetyl-CoA C-acyltransferase (EC 2.3.1.16, 2.3.1.9), encoded by CP011968_1_1028 or CP011968_1_2636. KEGG R08091; MetaNetX MNXR111670.
- CoA + 5-Methyl-3-oxo-4-hexenoyl-CoA ⇌ H+ + Acetyl-CoA + Dimethylacryloyl-CoA in the cytosol. 3-methylcrotonyl-CoA:acetyl-CoA C-acyltransferase (EC 2.3.1.16, 2.3.1.9), encoded by CP011968_1_1028 or CP011968_1_2636. KEGG R08095; MetaNetX MNXR111674.
- ATP + Acetate → PPi + Acetyl adenylate in the cytosol. ATP:acetate adenylyltransferase (EC 6.2.1.1), no gene assigned. KEGG R00316; MetaNetX MNXR105307.
- CoA + Acetyl adenylate → H+ + AMP + Acetyl-CoA in the cytosol. acetyl adenylate:CoA acetyltransferase (EC 6.2.1.1), no gene assigned. KEGG R00236; MetaNetX MNXR105304.
- H2O + (2E)-5-Methylhexa-2,4-dienoyl-CoA ⇌ 3-Hydroxy-5-methylhex-4-enoyl-CoA in the cytosol. 3-hydroxy-5-methylhex-4-enoyl-CoA hydro-lyase (EC 4.2.1.17), encoded by CP011968_1_1026. KEGG R08093; MetaNetX MNXR111672.

Genes: CP011968_1_845, CP011968_1_1028, CP011968_1_2636, CP011968_1_1026